Organism: Bos taurus
Category: Metabolite Pathway / Metabolic
Propagated by homology from SMP0018179

Reactions among these elements:
1. Dihydroxyacetone phosphate + NADH => Glycerol 3-phosphate + NAD; catalyst: Glycerol-3-phosphate dehydrogenase [NAD(+)], cytoplasmic (GPD1)
2. LysoPA(16:0/0:0) + Eicosapentaenoyl-CoA => Coenzyme A + PA(16:0/20:5(5Z,8Z,11Z,14Z,17Z)); catalyst: 1-Acyl-sn-glycerol-3-phosphate acyltransferase (AGPAT1)
3. PA(16:0/20:5(5Z,8Z,11Z,14Z,17Z)) + Water => DG(16:0/20:5(5Z,8Z,11Z,14Z,17Z)/0:0) + Phosphate; catalyst: Phosphatidate phosphatase
4. DG(16:0/20:5(5Z,8Z,11Z,14Z,17Z)/0:0) + Gondoyl-CoA => TG(16:0/20:5(5Z,8Z,11Z,14Z,17Z)/20:1(11Z)) + Coenzyme A; catalyst: Diacylglycerol O-acyltransferase

Proteins:
Glycerol-3-phosphate dehydrogenase [NAD(+)], cytoplasmic (GPD1, Q5EA88)

Metabolites:
Coenzyme A; DG(16:0/20:5(5Z,8Z,11Z,14Z,17Z)/0:0); Dihydroxyacetone phosphate; Eicosapentaenoyl-CoA; Glycerol 3-phosphate; Gondoyl-CoA; Hydrogen Ion; LysoPA(16:0/0:0); NAD; NADH; PA(16:0/20:5(5Z,8Z,11Z,14Z,17Z)); Phosphate; TG(16:0/20:5(5Z,8Z,11Z,14Z,17Z)/20:1(11Z)); Water

Summary:
A triglyceride (TG, triacylglycerol, TAG, or triacylglyceride) is an ester derived from glycerol and three fatty acids. Triglycerides are the main constituents of body fat in humans and other animals, as well as vegetable fat. They are also present in the blood to enable the bidirectional transference of adipose fat and blood glucose from the liver, and are a major component of human skin oils. (Wikipedia) De novo biosynthesis of triglycerides is also known as the phosphatidic acid pathway, and it is mainly associated with the liver and adipose tissue. All membrane-localized enzymes are coloured dark green in the image. First, dihydroxyacetone phosphate (or glycerone phosphate) from glycolysis is used by the cytosolic enzyme glycerol-3-phosphate dehydrogenase [NAD(+)] to synthesize sn-glycerol 3-phosphate. Second, the mitochondrial outer membrane enzyme glycerol-3-phosphate acyltransferase esterifies an acyl-group to the sn-1 position of sn-glycerol 3-phosphate to form 1-acyl-sn-glycerol 3-phosphate (lysophosphatidic acid or LPA). The next three steps are localized to the endoplasmic reticulum membrane. The enzyme 1-acyl-sn-glycerol-3-phosphate acyltransferase converts LPA into phosphatidic acid (1,2-diacyl-sn-glycerol 3-phosphate) by esterifying an acyl-group to the sn-2 position of the glycerol backbone. Next, magnesium-dependent phosphatidate phosphatase catalyzes the conversion of phosphatidic acid into diacylglycerol. Last, the enzyme diacylglycerol O-acyltransferase synthesizes triacylglycerol from diacylglycerol and a fatty acyl-CoA.

References:
PMID 16305752, PMID 16276094, PMID 11860120, PMID 19393038, PMID 11827942, PMID 12077321

Pathway: De Novo Triacylglycerol Biosynthesis TG(16:0/20:5(5Z,8Z,11Z,14Z,17Z)/20:1(11Z)) (SMP0152110)